One subsystem of CL_bin_2_pep (JianfengLiu1/Biohydrogen_GEMs_iMeta), a genome-scale metabolic model of an organism or community that the file does not name: 8 reactions and 5 genes.
The model file names no subsystems; reactions are grouped by the subsystem or pathway that their identifiers have in BiGG, VMH, KEGG or MetaCyc, so a group may be only a fragment of its pathway.

1. Aminopyrimidine aminohydrolase
   H2O + Thiamin -> 4-Amino-5-hydroxymethyl-2-methylpyrimidine + 4-Methyl-5-(2-hydroxyethyl)-thiazole + H+  (cytosol)

2. ATP:GTP 3'-diphosphotransferase, EC 2.7.6.5
   ATP + GTP -> AMP + Guanosine 3'-diphosphate 5'-triphosphate + H+  (cytosol)
   Genes: CL_bin_2_GM000328
   Rhea 22088, 22089; KEGG R00429; MetaNetX MNXR100457

3. 6-hydroxymethyl-dihydropterin pyrophosphokinase
   6-hydroxymethyl dihydropterin + ATP -> 6-hydroxymethyl-dihydropterin pyrophosphate + AMP + H+  (cytosol)
   Genes: CL_bin_2_GM001464

4. Phosphopantothenate-cysteine ligase
   D-4'-Phosphopantothenate + CTP + L-Cysteine -> N-((R)-4-Phosphopantothenoyl)-L-cysteine + CMP + Diphosphate + H+  (cytosol)

5. Riboflavin synthase
   4-(1-D-Ribitylamino)-5-aminouracil + 3,4-dihydroxy-2-butanone 4-phosphate -> 6,7-Dimethyl-8-(1-D-ribityl)lumazine + 2 H2O + Phosphate  (cytosol)
   Genes: CL_bin_2_GM000919

6. Staphyloferrin A Mediated Iron Acquisition
   Fe2+ + Staphyloferrin A <-> Iron bound extracellular staphyloferrin A  (extracellular space)
   Genes: CL_bin_2_GM000533

7. Staphyloferrin B Mediated Iron Acquisition
   Fe2+ + Staphyloferrin B <-> Iron bound extracellular staphyloferrin B  (extracellular space)
   Genes: CL_bin_2_GM000533

8. Hydrogen peroxide reductase (thioredoxin), EC 1.11.1.15, 1.11.1.16
   Hydrogen peroxide + Reduced thioredoxin -> 2 H2O + Oxidized thioredoxin  (cytosol)
   Genes: CL_bin_2_GM000923
   MetaNetX MNXR104815

Genes: CL_bin_2_GM000328, CL_bin_2_GM001464, CL_bin_2_GM000919, CL_bin_2_GM000533, CL_bin_2_GM000923

Subsystem: Cofactor and Prosthetic Group Metabolism